Pathway: Phosphonate and phosphinate metabolism - Sinorhizobium sp. RAC02
KEGG pathway six00440
Organism: Sinorhizobium sp. RAC02 (Prokaryotes > Bacteria > Alphaproteobacteria > Sinorhizobium)
The steps and any description are KEGG's general ones. This genome's genes are matched to them by orthology.
Class: Metabolism > Metabolism of other amino acids

[Reactions]
- Phosphonoacetaldehyde => Phosphonoacetate. Phosphonoacetaldehyde + NAD+ + H2O <=> Phosphonoacetate + NADH + H+ (R04251, EC 1.2.1.-). Catalysed by phosphonoacetaldehyde dehydrogenase: phnY (BSY16_5627).
- Phosphonoacetate => Acetate. Phosphonoacetate + H2O <=> Acetate + Orthophosphate (R00318, EC 3.11.1.2). Catalysed by phosphonoacetate hydrolase: phnA (BSY16_5628).
- Methylphosphonate => alpha-D-Ribose 1-methylphosphonate 5-triphosphate. ATP + Methylphosphonate <=> alpha-D-Ribose 1-methylphosphonate 5-triphosphate + Adenine (R10185, EC 2.7.8.37). Catalysed by alpha-D-ribose 1-methylphosphonate 5-triphosphate synthase subunit PhnL: phnL (BSY16_5330); alpha-D-ribose 1-methylphosphonate 5-triphosphate synthase subunit PhnI: BSY16_5327; alpha-D-ribose 1-methylphosphonate 5-triphosphate synthase subunit PhnH: phnH (BSY16_5326); alpha-D-ribose 1-methylphosphonate 5-triphosphate synthase subunit PhnG: phnG (BSY16_5325).
- alpha-D-Ribose 1-methylphosphonate 5-triphosphate => alpha-D-Ribose 1-methylphosphonate 5-phosphate. alpha-D-Ribose 1-methylphosphonate 5-triphosphate + H2O <=> alpha-D-Ribose 1-methylphosphonate 5-phosphate + Diphosphate (R10186, EC 3.6.1.63). Catalysed by alpha-D-ribose 1-methylphosphonate 5-triphosphate diphosphatase: phnM (BSY16_5337).
- alpha-D-Ribose 1-methylphosphonate 5-phosphate => Methane + alpha-D-Ribose 1,2-cyclic phosphate 5-phosphate. alpha-D-Ribose 1-methylphosphonate 5-phosphate + S-Adenosyl-L-methionine + Reduced acceptor <=> alpha-D-Ribose 1,2-cyclic phosphate 5-phosphate + Methane + L-Methionine + 5'-Deoxyadenosine + Acceptor (R10204, EC 4.7.1.1). Catalysed by alpha-D-ribose 1-methylphosphonate 5-phosphate C-P lyase: BSY16_5328.
- alpha-D-Ribose 1,2-cyclic phosphate 5-phosphate => D-Ribose 1,5-bisphosphate. alpha-D-Ribose 1,2-cyclic phosphate 5-phosphate + H2O <=> D-Ribose 1,5-bisphosphate (R10205, EC 3.1.4.55). Catalysed by phosphoribosyl 1,2-cyclic phosphate phosphodiesterase: BSY16_1237.
- 2-Aminoethylphosphonate => Phosphonoacetaldehyde. 2-Aminoethylphosphonate + Pyruvate <=> Phosphonoacetaldehyde + L-Alanine (R04152, EC 2.6.1.37). Catalysed by 2-aminoethylphosphonate-pyruvate transaminase: phnW (BSY16_5629).
